Pyrimidine catabolism in an organism or community that the file does not name
Subsystem of NT5024 (franciscozorrilla/melanie_screen_GEMs), a genome-scale metabolic model of an organism or community that the file does not name. It holds 3 reactions and 2 genes.
The model file names no subsystems; reactions are grouped by the subsystem or pathway that their identifiers have in BiGG, VMH, KEGG or MetaCyc, so a group may be only a fragment of its pathway.

reaction | equation | compartment | EC | gene rule | PMID
DHPM1: Dihydropyrimidinase (5,6-dihydrouracil) | 5,6-dihydrouracil + H2O => H+ + N-Carbamoyl-beta-alanine | cytosol | 3.5.2.2 | NZ_CP089331_1_2226 or NZ_CP089331_1_2931 | -
UPPN: B-ureidopropionase | 2 H+ + H2O + N-Carbamoyl-beta-alanine => Beta-Alanine + CO2 + Ammonium | cytosol | 3.5.1.6 | - | -
DURAD: Dihydrouracil dehydrogenase (NADP) | 5,6-dihydrouracil + NADP+ <=> H+ + NADPH + Uracil | cytosol | 1.3.1.2 | - | -